# DNA replication - Brucella abortus bv. 9 C68
KEGG pathway babu03030
Organism: Brucella abortus bv. 9 C68 (Prokaryotes > Bacteria > Alphaproteobacteria > Brucella)
Derived from the reference map by orthology, which does not show that the pathway is active here.
Class: Genetic Information Processing > Replication and repair

Genes
* dnaQ (DK53_1990): DNA polymerase III, epsilon subunit [K02342; EC 2.7.7.7]
* DK53_2234: exonuclease family protein [K02342; EC 2.7.7.7]
* DK53_2591: exonuclease, DNA polymerase III, epsilon subunit family domain protein [K02342; EC 2.7.7.7]
* dnaE (DK53_824): DNA polymerase III, alpha subunit [K02337; EC 2.7.7.7]
* dnaX (DK53_51): DNA polymerase III, subunit gamma and tau [K02343; EC 2.7.7.7]
* holB (DK53_983): DNA polymerase III, delta' subunit [K02341; EC 2.7.7.7]
* holA (DK53_1974): DNA polymerase III, delta subunit [K02340; EC 2.7.7.7]
* DK53_695: DNA polymerase III chi subunit, HolC family protein [K02339; EC 2.7.7.7]
* dnaN (DK53_20): DNA polymerase III, beta subunit [K02338; EC 2.7.7.7]
* dnaB (DK53_474): replicative DNA helicase [K02314; EC 5.6.2.3]
* dnaG (DK53_1445): DNA primase [K02316; EC 2.7.7.101]
* ssb4 (DK53_1094): single-stranded DNA-binding protein [K03111]
* DK53_499: RNase H family protein [K03469; EC 3.1.26.4]
* DK53_418: ribonuclease HII family protein [K03470; EC 3.1.26.4]
* polA (DK53_135): DNA polymerase I [K02335; EC 2.7.7.7]
* ligA (DK53_1388): DNA ligase, NAD-dependent [K01972; EC 6.5.1.2]
